One subsystem of HOT1A3_carveme_annotations_gapfill_model_SEED_model (wosnat/HOT1A3-model), a genome-scale metabolic model of an organism or community that the file does not name: 3 reactions and 3 genes.
The model file names no subsystems; reactions are grouped by the subsystem or pathway that their identifiers have in BiGG, VMH, KEGG or MetaCyc, so a group may be only a fragment of its pathway.

- H2O + Glycerophosphocholine -> H+ + Glycerol-3-phosphate + Choline in the cytosol_0. sn-Glycero-3-phosphocholine glycerophosphohydrolase (EC 3.1.4.2, 3.1.4.46), encoded by ACZ81_RS05940.
- NADP + Glycerol-3-phosphate <-> NADPH + H+ + Glycerone-phosphate in the cytosol_0. sn-Glycerol-3-phosphate:NADP+ 2-oxidoreductase (EC 1.1.1.94), encoded by ACZ81_RS02135.
- H2O + Glycerophosphoethanolamine -> H+ + Glycerol-3-phosphate + Aminoethanol in the cytosol_0. sn-Glycero-3-phosphoethanolamine glycerophosphohydrolase (EC 3.1.4.2, 3.1.4.46), encoded by ACZ81_RS02170 or ACZ81_RS05940.

Subsystem: Glycerophospholipid metabolism